A KEGG organism pathway
Organism: Burkholderia pseudomallei MSHR520 (Prokaryotes > Bacteria > Betaproteobacteria > Burkholderia)
The steps and any description are KEGG's general ones. This genome's genes are matched to them by orthology.

[Genes]
  BBX_271: coA-transferase III family protein [K01796; EC 5.1.99.4]
  fadD (BBX_2355): long-chain-fatty-acid--CoA ligase [K01897; EC 6.2.1.3]
  BBX_3109: AMP-binding enzyme family protein [K01897; EC 6.2.1.3]
  BBX_4626: AMP-binding enzyme family protein [K01897; EC 6.2.1.3]
  BBX_781: AMP-binding enzyme family protein [K01897; EC 6.2.1.3]
  icd (BBX_3075): isocitrate dehydrogenase, NADP-dependent [K00031; EC 1.1.1.42]
  BBX_38: HMGL-like family protein [K01640; EC 4.1.3.4]
  BBX_263: catalase family protein [K03781; EC 1.11.1.6]
  katE (BBX_4853): catalase HPII [K03781; EC 1.11.1.6]
  katB (BBX_6128): catalase [K03781; EC 1.11.1.6]
  BBX_2979: copper/zinc superoxide dismutase family protein [K04565; EC 1.15.1.1]
  sodB (BBX_3093): superoxide dismutase [Fe] [K04564; EC 1.15.1.1]

The pathway described above: Peroxisome - Burkholderia pseudomallei MSHR520
KEGG pathway bpsd04146
Class: Cellular Processes > Transport and catabolism
